Lipopolysaccharide Biosynthesis / Recycling in Succinatimonas hippei YIT 12066
Subsystem of EMBL GEMs Succinatimonas hippei YIT 12066, a genome-scale metabolic model of Succinatimonas hippei YIT 12066. It holds 39 reactions and 26 genes.
The model file names no subsystems; reactions are grouped by the subsystem or pathway that their identifiers have in BiGG, VMH, KEGG or MetaCyc, so a group may be only a fragment of its pathway.

reaction | equation | compartment | EC | gene rule | PMID
K2L4Aabctex: KDO(2)-lipid IV A transport via ABC system (periplasm to extracellular) | ATP [cytosol] + H2O [cytosol] + KDO(2)-lipid IV(A) [periplasm] => ADP [cytosol] + H+ [cytosol] + Phosphate [cytosol] + KDO(2)-lipid IV(A) [extracellular space] | several | - | lptC [WP_009143813_1] and lptA [WP_009143814_1] and lptB [WP_009143815_1] and lptG [WP_009144154_1] and lptF [WP_040909491_1] | -
KDOPS: 3-deoxy -D-manno-octulosonic -acid 8-phosphate synthase | D-Arabinose 5-phosphate + H2O + Phosphoenolpyruvate => 3-Deoxy-D-manno-octulosonate 8-phosphate + Phosphate | cytosol | 2.5.1.55 | kdsA [WP_009143420_1] | -
KDOPP: 3-deoxy-manno-octulosonate-8-phosphatase | H2O + 3-Deoxy-D-manno-octulosonate 8-phosphate => 3-Deoxy-D-manno-2-octulosonate + Phosphate | cytosol | 3.1.3.45 | HMPREF9444_RS07500 [WP_009143812_1] | -
KDOCT2: 3-deoxy-manno-octulosonate cytidylyltransferase | CTP + 3-Deoxy-D-manno-2-octulosonate => CMP-3-deoxy-D-manno-octulosonate + Diphosphate | cytosol | 2.7.7.38 | kdsB [WP_009144046_1] | -
MOAT: 3-deoxy-D-manno-octulosonic acid transferase | CMP-3-deoxy-D-manno-octulosonate + 2,3,2'3'-Tetrakis(beta-hydroxymyristoyl)-D-glucosaminyl-1,6-beta-D-glucosamine 1,4'-bisphosphate => CMP + H+ + KDO-lipid IV(A) | cytosol | 2.4.99.12 | HMPREF9444_RS05020 [WP_009143295_1] | -
MOAT2: 3-deoxy-D-manno-octulosonic acid transferase | CMP-3-deoxy-D-manno-octulosonate + KDO-lipid IV(A) => CMP + H+ + KDO(2)-lipid IV(A) | cytosol | 2.4.99.13 | HMPREF9444_RS05020 [WP_009143295_1] | -
EDTXS1: Endotoxin Synthesis (lauroyl transferase) | Dodecanoyl-ACP (n-C12:0ACP) + KDO(2)-lipid IV(A) => Acyl carrier protein + KDO(2)-lipid IV(A) with laurate | cytosol | 2.3.1.241 | lpxL [WP_009142441_1] | -
UAGAAT: UDP-N-acetylglucosamine acyltransferase | (R)-3-Hydroxytetradecanoyl-[acyl-carrier protein] + UDP-N-acetyl-D-glucosamine <=> Acyl carrier protein + UDP-3-O-(3-hydroxytetradecanoyl)-N-acetylglucosamine | cytosol | 2.3.1.129 | - | -
UHGADA: UDP-3-O-acetylglucosamine deacetylase | H2O + UDP-3-O-(3-hydroxytetradecanoyl)-N-acetylglucosamine => Acetate + UDP-3-O-(3-hydroxytetradecanoyl)-D-glucosamine | cytosol | 3.5.1.108 | lpxC [WP_009143715_1] | -
U23GAAT: UDP-3-O-(3-hydroxymyristoyl)glucosamine acyltransferase | (R)-3-Hydroxytetradecanoyl-[acyl-carrier protein] + UDP-3-O-(3-hydroxytetradecanoyl)-D-glucosamine => Acyl carrier protein + H+ + UDP-2,3-bis(3-hydroxytetradecanoyl)glucosamine | cytosol | 2.3.1.191 | lpxD [WP_009143080_1] | -
LPADSS: Lipid A disaccaride synthase | 2,3-Bis(3-hydroxytetradecanoyl)-beta-D-glucosaminyl 1-phosphate + UDP-2,3-bis(3-hydroxytetradecanoyl)glucosamine => H+ + Lipid A Disaccharide + UDP | cytosol | 2.4.1.182 | lpxB [WP_009143084_1] | -
TDSK: Tetraacyldisaccharide 4'kinase | ATP + Lipid A Disaccharide => ADP + H+ + 2,3,2'3'-Tetrakis(beta-hydroxymyristoyl)-D-glucosaminyl-1,6-beta-D-glucosamine 1,4'-bisphosphate | cytosol | 2.7.1.130 | lpxK [WP_083801152_1] | -
USHD: UDP-sugar hydrolase | H2O + UDP-2,3-bis(3-hydroxytetradecanoyl)glucosamine => 2 H+ + 2,3-Bis(3-hydroxytetradecanoyl)-beta-D-glucosaminyl 1-phosphate + UMP | cytosol | 3.6.1.54 | HMPREF9444_RS10110 [WP_009144348_1] | -
EDTXS2: Endotoxin Synthesis (myristoyl transferase) | KDO(2)-lipid IV(A) with laurate + Myristoyl-ACP (n-C14:0ACP) => Acyl carrier protein + KDO(2)-lipid (A) | cytosol | 2.3.1.243 | HMPREF9444_RS05605 [WP_009143425_1] | -
HEPT1: Heptosyltransferase I (LPS core synthesis) | ADP-L-glycero-D-manno-heptose + KDO(2)-lipid (A) => ADP + H+ + Heptosyl-kdo2-lipidA | cytosol | 2.4 | - | -
HEPT2: Heptosyltransferase II (LPS core synthesis) | ADP-L-glycero-D-manno-heptose + Heptosyl-kdo2-lipidA => ADP + H+ + Heptosyl-heptosyl-kdo2-lipidA | cytosol | 2 | waaF [WP_009143294_1] or HMPREF9444_RS05055 [WP_009143303_1] | -
GLCTR4: Glucosyltransferase (LPS core synthesis) (glucosyl-(1->4Hep1)-heptosyl-(1->3)-heptosyl-(1->5)-kdo2-lipidA) | Heptosyl-heptosyl-kdo2-lipidA + UDPglucose => H+ + UDP + Glucosyl-heptosyl-heptosyl-kdo2-lipidA | cytosol | - | HMPREF9444_RS02000 [WP_009142656_1] | -
HEPT5: Heptosyltransferase (LPS core synthesis) (heptosyl-(1->3Hep2)-glucosyl-(1->4Hep1)-heptosyl-(1->3)-heptosyl-(1->5)-kdo2-lipidA) | ADP-L-glycero-D-manno-heptose + Glucosyl-heptosyl-heptosyl-kdo2-lipidA => ADP + H+ + Heptosyl-glucosyl-heptosyl-heptosyl-kdo2-lipidA | cytosol | - | - | -
GM1LIPAabcpp: Geobacter metallireucens modelified lipid A transport via ABC system (periplasm) | ATP [cytosol] + H2O [cytosol] + Heptosyl-glucosyl-heptosyl-heptosyl-kdo2-lipidA [cytosol] => ADP [cytosol] + H+ [cytosol] + Phosphate [cytosol] + Heptosyl-glucosyl-heptosyl-heptosyl-kdo2-lipidA [periplasm] | several | - | HMPREF9444_RS02180 [WP_009142694_1] | -
LA4NTGM1pp: 4-amino-4-deoxy-L-arabinotransferase (LPS lipid A modification, periplasmic face of membrane)) | Undecaprenyl phosphate-4-amino-4-deoxy-L-arabinose + Heptosyl-glucosyl-heptosyl-heptosyl-kdo2-lipidA => Undecaprenyl phosphate + 4-Amino-4-deoxy-L-arabinose modified core oligosaccharide lipid A (G. metallireducens, variant 1) | periplasm | - | - | -
GM1LIPAabctex: G. metallireducens core lipid A transport via ABC system (periplasm to extracellular) | ATP [cytosol] + H2O [cytosol] + 4-Amino-4-deoxy-L-arabinose modified core oligosaccharide lipid A (G. metallireducens, variant 1) [periplasm] => ADP [cytosol] + H+ [cytosol] + Phosphate [cytosol] + 4-Amino-4-deoxy-L-arabinose modified core oligosaccharide lipid A (G. metallireducens, variant 1) [extracellular space] | several | - | - | -
UDCPPtppi: Undecaprenyl phosphate transport (cytoplasm to periplasm) | Undecaprenyl phosphate [periplasm] => Undecaprenyl phosphate [cytosol] | several | - | - | -
LIPAabcpp: Lipid A transport via ABC system (periplasm) | ATP [cytosol] + H2O [cytosol] + KDO(2)-lipid (A) [cytosol] => ADP [cytosol] + H+ [cytosol] + Phosphate [cytosol] + KDO(2)-lipid (A) [periplasm] | several | - | HMPREF9444_RS02180 [WP_009142694_1] | -
LIPAabctex: Lipid A transport via ABC system (periplasm to extracellular) | ATP [cytosol] + H2O [cytosol] + KDO(2)-lipid (A) [periplasm] => ADP [cytosol] + H+ [cytosol] + Phosphate [cytosol] + KDO(2)-lipid (A) [extracellular space] | several | - | lptC [WP_009143813_1] and lptA [WP_009143814_1] and lptB [WP_009143815_1] and lptG [WP_009144154_1] and lptF [WP_040909491_1] | -
PETNT161pp: Phosphoethanolamine transferase (c-C16:1) | KDO(2)-lipid (A) + Phosphatidylethanolamine (dihexadec-9enoyl, n-C16:1) => 1,2-Diacyl-sn-glycerol (dihexadec-9-enoyl, n-C16:1) + Phosphoethanolamine KDO(2)-lipid (A) | periplasm | - | HMPREF9444_RS04345 [WP_009143145_1] | -
ENLIPAabctex: Phosphoethanolamine lipid A transport via ABC system (periplasm to extracellular) | ATP [cytosol] + H2O [cytosol] + Phosphoethanolamine KDO(2)-lipid (A) [periplasm] => ADP [cytosol] + H+ [cytosol] + Phosphate [cytosol] + Phosphoethanolamine KDO(2)-lipid (A) [extracellular space] | several | - | lptC [WP_009143813_1] and lptA [WP_009143814_1] and lptB [WP_009143815_1] and lptG [WP_009144154_1] and lptF [WP_040909491_1] | -
PETNT181pp: Phosphoethanolamine transferase (c-C16:1) | KDO(2)-lipid (A) + Phosphatidylethanolamine (dioctadec-11-enoyl, n-C18:1) => 1,2-Diacyl-sn-glycerol (dioctadec-11-enoyl, n-C18:1) + Phosphoethanolamine KDO(2)-lipid (A) | periplasm | - | HMPREF9444_RS04345 [WP_009143145_1] | -
EDTXS3: Endotoxin Synthesis (palmitoleoyl ACP) | Cis-hexadec-9-enoyl-[acyl-carrier protein] (n-C16:1) + KDO(2)-lipid IV(A) => Acyl carrier protein + KDO(2)-lipid IV(A) with palmitoleoyl | cytosol | - | - | -
EDTXS4: Endotoxin Synthesis (myristoyl transferase) | KDO(2)-lipid IV(A) with palmitoleoyl + Myristoyl-ACP (n-C14:0ACP) => Acyl carrier protein + Cold adapted KDO(2)-lipid (A) | cytosol | - | HMPREF9444_RS05605 [WP_009143425_1] | -
LIPACabcpp: Lipid (cold) A transport via ABC system (periplasm) | ATP [cytosol] + H2O [cytosol] + Cold adapted KDO(2)-lipid (A) [cytosol] => ADP [cytosol] + H+ [cytosol] + Phosphate [cytosol] + Cold adapted KDO(2)-lipid (A) [periplasm] | several | - | HMPREF9444_RS02180 [WP_009142694_1] | -
CLIPAabctex: Cold lipid A transport via ABC system (periplasm to extracellular) | ATP [cytosol] + H2O [cytosol] + Cold adapted KDO(2)-lipid (A) [periplasm] => ADP [cytosol] + H+ [cytosol] + Phosphate [cytosol] + Cold adapted KDO(2)-lipid (A) [extracellular space] | several | - | lptC [WP_009143813_1] and lptA [WP_009143814_1] and lptB [WP_009143815_1] and lptG [WP_009144154_1] and lptF [WP_040909491_1] | -
S7PI: Sedoheptulose 7-phosphate isomerase | Sedoheptulose 7-phosphate => D-Glycero-D-manno-heptose 7-phosphate | cytosol | 5.3.1.28 | HMPREF9444_RS02210 [WP_009142700_1] or gmhA [WP_009143251_1] | -
GMHEPK: D-glycero-D-manno-heptose 7-phosphate kinase | ATP + D-Glycero-D-manno-heptose 7-phosphate => ADP + D-Glycero-D-manno-heptose 1,7-bisphosphate + H+ | cytosol | - | hldE [WP_009143576_1] | -
GMHEPPA: D-glycero-D-manno-heptose 1,7-bisphosphate phosphatase | D-Glycero-D-manno-heptose 1,7-bisphosphate + H2O => D-Glycero-D-manno-heptose 1-phosphate + Phosphate | cytosol | - | gmhB [WP_009143700_1] | -
GMHEPAT: D-glycero-D-manno-hepose 1-phosphate adenyltransferase | ATP + D-Glycero-D-manno-heptose 1-phosphate + H+ => ADP-D-glycero-D-manno-heptose + Diphosphate | cytosol | 2.7.7.70 | hldE [WP_009143576_1] | -
AGMHE: ADP-D-glycero-D-manno-heptose epimerase | ADP-D-glycero-D-manno-heptose => ADP-L-glycero-D-manno-heptose | cytosol | 5.1.3.20 | rfaD [WP_040909264_1] | -
UDPGDC: UDP-glucuronate C-4'' decarboxylase | NAD+ + UDP-D-glucuronate => CO2 + NADH + UDP-4-keto-pyranose | cytosol | 1.1.1.305 | - | -
UDPKAAT: UDP-4''-ketopentose:UDP-4-amino-4-deoxy-L-arabinose aminotransferase | L-Glutamate + UDP-4-keto-pyranose <=> 2-Oxoglutarate + Uridine 5''-diphospho-{beta}-4-deoxy-4-amino-L-arabinose | cytosol | 2.6.1.87 | - | -
ULA4Ntppi: Transport (cytoplasm to periplasm) | Undecaprenyl phosphate-4-amino-4-deoxy-L-arabinose [cytosol] => Undecaprenyl phosphate-4-amino-4-deoxy-L-arabinose [periplasm] | several | - | - | -

Genes: rfaD, lptC, lptA, lptB, lptG, lptF, lpxL, HMPREF9444_RS05605, HMPREF9444_RS02000, HMPREF9444_RS02180, hldE, gmhB, waaF, HMPREF9444_RS05055, kdsB, HMPREF9444_RS07500, kdsA, lpxB, HMPREF9444_RS05020, HMPREF9444_RS04345, HMPREF9444_RS02210, gmhA, lpxK, lpxD, lpxC, HMPREF9444_RS10110